Limonene and pinene degradation in Streptococcus pyogenes M1 476
Subsystem of 1207470.4 (emmamglass/PATHGENN), a genome-scale metabolic model of Streptococcus pyogenes M1 476. It holds 5 reactions and 4 genes.
The model file names no subsystems; reactions are grouped by the subsystem or pathway that their identifiers have in BiGG, VMH, KEGG or MetaCyc, so a group may be only a fragment of its pathway.
The model names genes by KEGG entries, such as spz:M5005_Spy1069. These are probably homologs, not this organism's own genes.

reaction | equation | compartment | EC | gene rule | PMID
4-isopropenyl-7-methyloxepan-2-one lactonohydrolase | (4S,7R)-4-Isopropenyl-7-methyl-2-oxo-oxepanone + H2O => (3S)-6-Hydroxy-3-isopropenyl-heptanoate + H+ | cytosol | 3.1.1.83 | spz:M5005_Spy1069 or sequ:Q426_07040 or lmoi:VV02_08280 | -
limonene,NADPH:oxygen oxidoreductase | (+)-Limonene + NADPH + O2 + H+ => Limonene oxide + H2O + NADP | cytosol | 1.14.13.107 | amyb:BKN51_26440 | -
(S)-limonene,NADH:oxygen oxidoreductase | Limonene + NADH + O2 + H+ => (4S)-Limonene-1,2-epoxide + H2O + NAD | cytosol | 1.14.13.107 | amyb:BKN51_26440 | -
Limonene 1,2-Monooxygenase | NADH + O2 + H+ + (+)-Limonene => H2O + NAD + Limonene oxide | cytosol | 1.14.13.107 | amyb:BKN51_26440 | -
(S)-limonene,NADPH:oxygen oxidoreductase | NADPH + O2 + H+ + Limonene => H2O + NADP + (4S)-Limonene-1,2-epoxide | cytosol | 1.14.13.107 | amyb:BKN51_26440 | -

Genes: spz:M5005_Spy1069, sequ:Q426_07040, lmoi:VV02_08280, amyb:BKN51_26440